One subsystem of C_difficile_630 (cumbof/muODE), a genome-scale metabolic model of an organism or community that the file does not name: 5 reactions and 3 genes.

1. ATP:nicotinamide-nucleotide adenylyltransferase, EC 2.7.7.18
   ATP + Nicotinamide ribonucleotide <=> PPi + NAD  (cytosol)

2. glycerone phosphate:iminosuccinate alkyltransferase (cyclizing), EC 2.5.1.72
   Iminoaspartate + Glycerone-phosphate => 2 H2O + Phosphate + Quinolinate  (cytosol)
   Genes: NC_009089_1_2460

3. Nicotinate-nucleotide:pyrophosphate phosphoribosyltransferase (carboxylating), EC 2.4.2.19
   H+ + PRPP + Quinolinate => PPi + CO2 + Nicotinate ribonucleotide  (cytosol)
   Genes: NC_009089_1_2458

4. ATP:nicotinamide-nucleotide adenylyltransferase, EC 2.7.7.18
   ATP + Nicotinate ribonucleotide <=> PPi + Deamido-NAD  (cytosol)

5. deamido-NAD+:ammonia ligase (AMP-forming), EC 6.3.1.5
   NH3 + ATP + Deamido-NAD => PPi + 2 H+ + NAD + AMP  (cytosol)
   Genes: NC_009089_1_810

Genes: NC_009089_1_810, NC_009089_1_2458, NC_009089_1_2460

Subsystem: NAD de novo biosynthesis III